One subsystem of BL7 (wtscott31/megasphaera-mjr8396c-gem), a genome-scale metabolic model of an organism or community that the file does not name: 8 reactions and 10 genes.

1. ATP:L-aspartate 4-phosphotransferase, EC 2.7.2.4
   ATP + L-Aspartate <=> ADP + 4-Phospho-L-aspartate  (cytosol)
   Genes: APHX01000008_1_30

2. L-Aspartate-4-semialdehyde:NADP+ oxidoreductase (phosphorylating), EC 1.2.1.11
   Phosphate + NADP + L-Aspartate4-semialdehyde <=> H+ + NADPH + 4-Phospho-L-aspartate  (cytosol)
   Genes: APHX01000022_1_37

3. L-Aspartate-4-semialdehyde hydro-lyase (adding pyruvate and cyclizing), EC 4.3.3.7
   Pyruvate + L-Aspartate4-semialdehyde => H2O + H+ + (2S,4S)-4-Hydroxy-2,3,4,5-tetrahydrodipicolinate  (cytosol)
   Genes: APHX01000022_1_38

4. 2,3,4,5-Tetrahydrodipicolinate:NAD+ oxidoreductase, EC 1.17.1.8
   H+ + NADH + (2S,4S)-4-Hydroxy-2,3,4,5-tetrahydrodipicolinate => H2O + NAD + tetrahydrodipicolinate  (cytosol)
   Genes: APHX01000022_1_36

5. 2,3,4,5-Tetrahydrodipicolinate:NADP+ oxidoreductase, EC 1.17.1.8
   H+ + NADPH + (2S,4S)-4-Hydroxy-2,3,4,5-tetrahydrodipicolinate => H2O + NADP + tetrahydrodipicolinate  (cytosol)
   Genes: APHX01000022_1_36

6. LL-2,6-Diaminoheptanedioate 2-epimerase, EC 5.1.1.7
   LL-2,6-Diaminopimelate <=> meso-2,6-Diaminopimelate  (cytosol)
   Genes: APHX01000028_1_21

7. meso-2,6-diaminoheptanedioate carboxy-lyase (L-lysine-forming), EC 4.1.1.20
   H+ + meso-2,6-Diaminopimelate => CO2 + L-Lysine  (cytosol)

8. N-Succinyl-L-2,6-diaminoheptanedioate:2-oxoglutarate amino-transferase, EC 2.6.1.17
   2-Oxoglutarate + N-Succinyl-L-2,6-diaminopimelate <=> L-Glutamate + N-Succinyl-L-2-amino-6-oxopimelate  (cytosol)
   Genes: APHX01000041_1_12 or APHX01000042_1_31 or APHX01000050_1_14 or APHX01000076_1_6 or APHX01000084_1_1

Subsystem: L-lysine biosynthesis I